bg11-EX_photon_e478.046-treatment_6h_39Context_Model (extrevaro/e-merlin): Pentose phosphate pathway
Organism: an organism or community that the file does not name
12 reactions and 13 genes.
The model file names no subsystems; reactions are grouped by the subsystem or pathway that their identifiers have in BiGG, VMH, KEGG or MetaCyc, so a group may be only a fragment of its pathway.

- NADP+ + Beta D glucose 6 phosphate C6H11O9P => H+ + NADPH + 6-phospho-D-glucono-1,5-lactone in the cytosol. Beta-D-Glucose-6-phosphate NADP+ 1-oxoreductase (EC 1.1.1.363, 1.1.1.49), encoded by SGL_RS06375.
- H2O + 6-phospho-D-glucono-1,5-lactone => H+ + 6-Phospho-D-gluconate in the cytosol. 6-phosphogluconolactonase (EC 3.1.1.31), encoded by SGL_RS17560.
- NADP+ + 6-Phospho-D-gluconate => NADPH + CO2 + D-Ribulose 5-phosphate in the cytosol. Phosphogluconate dehydrogenase (EC 1.1.1.351, 1.1.1.44), encoded by SGL_RS12985.
- D-Ribulose 5-phosphate <=> D-Xylulose 5-phosphate in the cytosol. Ribulose 5-phosphate 3-epimerase (EC 5.1.3.1), encoded by SGL_RS09950.
- Alpha-D-Ribose 5-phosphate + D-Xylulose 5-phosphate <=> Glyceraldehyde 3-phosphate + Sedoheptulose 7-phosphate in the cytosol. Transketolase (EC 2.2.1.1), encoded by SGL_RS05660.
- Glyceraldehyde 3-phosphate + Sedoheptulose 7-phosphate <=> D-Erythrose 4-phosphate + D-Fructose 6-phosphate in the cytosol. Transaldolase (EC 2.2.1.2), encoded by SGL_RS03080.
- Sedoheptulose 1,7-bisphosphate <=> D-Erythrose 4-phosphate + Dihydroxyacetone phosphate in the cytosol. Sedoheptulose 1,7-bisphosphate D-glyceraldehyde-3-phosphate-lyase (EC 4.1.2, 4.1.2.13), encoded by SGL_RS11345 or SGL_RS13385.
- D-Erythrose 4-phosphate + D-Xylulose 5-phosphate <=> Glyceraldehyde 3-phosphate + D-Fructose 6-phosphate in the cytosol. Transketolase (EC 2.2.1.1), encoded by SGL_RS05660.
- ATP C10H12N5O13P3 + Sedoheptulose 7-phosphate => ADP C10H12N5O10P2 + H+ + Sedoheptulose 1,7-bisphosphate in the cytosol. Phosphofructokinase (s7p) (EC 2.7.1, 2.7.1.11), encoded by SGL_RS03255 or SGL_RS16400.
- H2O + Sedoheptulose 1,7-bisphosphate => Phosphate + Sedoheptulose 7-phosphate in the cytosol. Sedoheptulose-bisphosphatase (EC 3.1.3.11, 3.1.3.37), encoded by SGL_RS09170.
- Alpha-D-Ribose 5-phosphate <=> D-Ribulose 5-phosphate in the cytosol. Ribose-5-phosphate isomerase (EC 5.3.1.6), encoded by SGL_RS10960 or SGL_RS14580.
- D-Glucose 6-phosphate + NADP+ => H+ + NADPH + 6-phospho-D-glucono-1,5-lactone in the cytosol. Glucose 6-phosphate dehydrogenase (EC 1.1.1.363, 1.1.1.49), encoded by SGL_RS06375.

Genes: SGL_RS11345, SGL_RS13385, SGL_RS12985, SGL_RS06375, SGL_RS09950, SGL_RS03080, SGL_RS10960, SGL_RS14580, SGL_RS17560, SGL_RS05660, SGL_RS09170, SGL_RS03255, SGL_RS16400